Tyrosine metabolism in Sporobacter termitidis DSM 10068
Subsystem of EMBL GEMs Sporobacter termitidis DSM 10068, a genome-scale metabolic model of Sporobacter termitidis DSM 10068. It holds 3 reactions and 1 gene.
The model file names no subsystems; reactions are grouped by the subsystem or pathway that their identifiers have in BiGG, VMH, KEGG or MetaCyc, so a group may be only a fragment of its pathway.

1. 5 carboxymethyl 2 hydroxymuconate delta isomerase, EC 5.3.3.10
   5-Carboxymethyl-2-hydroxymuconate -> 5-Carboxy-2-oxohept-3-enedioate  (cytosol)

2. 2-hydroxyhepta-2,4-diene-1,7-dioate isomerase
   2-Hydroxyhepta-2-4-dienedioate <-> 2-Oxohept-3-ene-1,7-dioate  (cytosol)
   Genes: WP_073079008.1

3. 2-oxo-hept-3-ene-1,7-dioate hydratase, EC 4.2.1.-
   H2O + 2-Oxohept-3-ene-1,7-dioate -> 2,4-Dihydroxyhept-2-enedioate  (cytosol)